ModelinRefCondition_allSinks (SystemsBioinformatics/cbmpy): Transport, Inner Membrane
Organism: an organism or community that the file does not name
23 reactions.
The model file names no subsystems; reactions are grouped by the subsystem or pathway that their identifiers have in BiGG, VMH, KEGG or MetaCyc, so a group may be only a fragment of its pathway.

1. Na+/glutamate symport (periplasm)
   L-Glutamate [periplasm] + Sodium [periplasm] => L-Glutamate [cytosol] + Sodium [cytosol]

2. hydrogen transport
   H2 [periplasm] <=> H2 [cytosol]

3. manganese (Mn+2) transport in via proton symport (periplasm)
   H+ [periplasm] + Mn2+ [periplasm] => H+ [cytosol] + Mn2+ [cytosol]

4. Bicarbonate transport via ABC system (periplasm)
   ATP [cytosol] + H2O [cytosol] + Bicarbonate [periplasm] => ADP [cytosol] + H+ [cytosol] + Bicarbonate [cytosol] + Phosphate [cytosol]

5. Bicarbonate transport (Na/HCO3 cotransport periplasme)
   Sodium [periplasm] + Bicarbonate [periplasm] => Bicarbonate [cytosol] + Sodium [cytosol]

6. L-histidine transport via ABC system (periplasm), EC 3.6.3.21
   ATP [cytosol] + H2O [cytosol] + L-Histidine [periplasm] => ADP [cytosol] + H+ [cytosol] + Phosphate [cytosol] + L-Histidine [cytosol]

7. putrescine transport in via proton symport
   H+ [periplasm] + Putrescine [periplasm] => H+ [cytosol] + Putrescine [cytosol]

8. L-proline transport via ABC system (periplasm)
   ATP [cytosol] + H2O [cytosol] + L-Proline [periplasm] => ADP [cytosol] + H+ [cytosol] + Phosphate [cytosol] + L-Proline [cytosol]

9. acetate reversible transport via proton symport (periplasm)
   H+ [periplasm] + Acetate [periplasm] <=> H+ [cytosol] + Acetate [cytosol]

10. L-alanine transport via ABC system (periplasm)
   ATP [cytosol] + H2O [cytosol] + L-Alanine [periplasm] => ADP [cytosol] + H+ [cytosol] + Phosphate [cytosol] + L-Alanine [cytosol]

11. D-glucose transport in via proton symport (periplasm)
   H+ [periplasm] + D-Glucose [periplasm] <=> D-Glucose [cytosol] + H+ [cytosol]

12. putrescine transport via ABC system (periplasm), EC 3.6.3.31
   ATP [cytosol] + H2O [cytosol] + Putrescine [periplasm] => ADP [cytosol] + H+ [cytosol] + Phosphate [cytosol] + Putrescine [cytosol]

13. L-leucine transport via ABC system (periplasm)
   ATP [cytosol] + H2O [cytosol] + L-Leucine [periplasm] => ADP [cytosol] + H+ [cytosol] + Phosphate [cytosol] + L-Leucine [cytosol]

14. CO2 transport via diffusion ( cytosol to periplasm )
   CO2 [cytosol] => CO2 [periplasm]

15. L-arginine transport via ABC system (periplasm), EC 3.6.3.21
   ATP [cytosol] + H2O [cytosol] + L-Arginine [periplasm] => ADP [cytosol] + H+ [cytosol] + Phosphate [cytosol] + L-Arginine [cytosol]

16. co transport via diffusion (periplasm to cytosol)
   Carbon monoxide [periplasm] <=> Carbon monoxide [cytosol]

17. L-lysine transport via ABC system (periplasm), EC 3.6.3.21
   ATP [cytosol] + H2O [cytosol] + L-Lysine [periplasm] => ADP [cytosol] + H+ [cytosol] + Phosphate [cytosol] + L-Lysine [cytosol]

18. calcium transport via ABC system (periplasm), EC 3.6.3, 3.6.3.8
   ATP [cytosol] + H2O [cytosol] + Calcium [periplasm] => ADP [cytosol] + H+ [cytosol] + Phosphate [cytosol] + Calcium [cytosol]

19. Nitrate transport via ABC system (periplasm), EC 3.6.3.26
   ATP [cytosol] + H2O [cytosol] + Nitrate [periplasm] => ADP [cytosol] + H+ [cytosol] + Phosphate [cytosol] + Nitrate [cytosol]

20. spermidine transport via ABC system (periplasm), EC 3.6.3.31
   ATP [cytosol] + H2O [cytosol] + Spermidine [periplasm] => ADP [cytosol] + H+ [cytosol] + Phosphate [cytosol] + Spermidine [cytosol]

21. H2O transport via diffusion (periplasm)
   H2O [periplasm] <=> H2O [cytosol]

22. L-glutamine transport via ABC system (periplasm), EC 3.6.3.21
   ATP [cytosol] + H2O [cytosol] + L-Glutamine [periplasm] => ADP [cytosol] + H+ [cytosol] + Phosphate [cytosol] + L-Glutamine [cytosol]

23. Cyanate transport via proton symport (periplasm)
   H+ [periplasm] + Cyanate [periplasm] => H+ [cytosol] + Cyanate [cytosol]